Valine, leucine and isoleucine biosynthesis in Listeria monocytogenes serotype 1/2b str. 10-0810
Subsystem of 1196163.3 (emmamglass/PATHGENN), a genome-scale metabolic model of Listeria monocytogenes serotype 1/2b str. 10-0810. It holds 17 reactions and 11 genes.
The model file names no subsystems; reactions are grouped by the subsystem or pathway that their identifiers have in BiGG, VMH, KEGG or MetaCyc, so a group may be only a fragment of its pathway.
Gene identifiers with a prefix, such as lmoz:LM1816_12142, appear to be sequence matches in KEGG and can belong to other species.

- 2 Pyruvate + H+ → CO2 + (2S)-2-hydroxy-2-methyl-3-oxobutanoate in the cytosol. (S)-2-acetolactate pyruvate-lyase (carboxylating) (EC 2.2.1.6, 4.1.3.18), encoded by lmoz:LM1816_12142 or lmoj:LM220_20330 or lmo:lmo1985.
- NADPH + H+ + (2S)-2-hydroxy-2-methyl-3-oxobutanoate ⇌ NADP + (2R)-2,3-dihydroxy-3-methylbutanoate in the cytosol. (R)-2,3-Dihydroxy-3-methylbutanoate:NADP+ oxidoreductase (isomerizing) (EC 1.1.1.86), encoded by lmf:LMOf2365_2009.
- (2R)-2,3-dihydroxy-3-methylbutanoate → H2O + 3-Methyl-2-oxobutanoate in the cytosol. (R)-2,3-Dihydroxy-3-methylbutanoate hydro-lyase (EC 4.2.1.9), encoded by lmf:LMOf2365_2006.
- H2O + Acetyl-CoA + 3-Methyl-2-oxobutanoate → 2-Isopropylmalate + CoA + H+ in the cytosol. 2-Isopropylmalate Synthase (EC 2.3.3.13, 4.1.3.12), encoded by cdy:F3K33_10860 or lmf:LMOf2365_2010.
- 2-Isopropylmalate ⇌ 2-Isopropylmaleate + H2O in the cytosol. Isopropylmalate Isomerase (EC 4.2.1.33), encoded by lmf:LMOf2365_2012 or lmf:LMOf2365_2013.
- 3-Isopropylmalate ⇌ H2O + 2-Isopropylmaleate in the cytosol. Isopropylmalate Isomerase (EC 4.2.1.33), encoded by lmf:LMOf2365_2012 or lmf:LMOf2365_2013.
- L-Valine + Pyruvate ⇌ L-Alanine + 3-Methyl-2-oxobutanoate in the cytosol. Valine--Pyruvate Aminotransferase (EC 2.6.1.66), encoded by lrn:CMV25_06685.
- (2S)-2-hydroxy-2-methyl-3-oxobutanoate ⇌ 2-Oxo-3-hydroxyisovalerate in the cytosol. (S)-2-Acetolactate methylmutase (EC 1.1.1.86, 5.4.99.3), encoded by lmf:LMOf2365_2009.
- NADP + 2,3-Dihydroxy-isovalerate ⇌ NADPH + H+ + 2-Oxo-3-hydroxyisovalerate in the cytosol. (R)-2,3-Dihydroxy-3-methylbutanoate:NADP+ oxidoreductase (EC 1.1.1.86), encoded by lmf:LMOf2365_2009.
- D-Citramalate ⇌ H2O + Citraconate in the cytosol. (R)-2-Methylmalate Hydro-Lyase (EC 4.2.1.35), encoded by lmf:LMOf2365_2012 or lmf:LMOf2365_2013.
- Citraconate + H2O ⇌ D-erythro-3-Methylmalate in the cytosol. 2-methylmaleate hydratase, encoded by lmf:LMOf2365_2012 or lmf:LMOf2365_2013.
- NAD + D-erythro-3-Methylmalate → NADH + CO2 + 2-Oxobutyrate in the cytosol. (2R,3S)-3-methylmalate:NAD+ oxidoreductase (EC 1.1.1.85), encoded by lmoj:LM220_15158.
- Pyruvate + H+ + 2-Oxobutyrate ⇌ CO2 + 2-Aceto-2-hydroxybutanoate in the cytosol. Acetolactate Synthase (EC 2.2.1.6), encoded by lmoz:LM1816_12142 or lmoj:LM220_20330 or lmo:lmo1985.
- 2-Aceto-2-hydroxybutanoate ⇌ (R)-3-Hydroxy-3-methyl-2-oxopentanoate in the cytosol. (S)-2-Aceto-2-hydroxybutanoate:NADP+ oxidoreductase (isomerizing) (EC 1.1.1.86, 5.4.99.3), encoded by lmf:LMOf2365_2009.
- NADP + 2,3-Dihydroxy-3-methylvalerate ⇌ NADPH + H+ + (R)-3-Hydroxy-3-methyl-2-oxopentanoate in the cytosol. (R)-2,3-Dihydroxy-3-methylpentanoate:NADP+ oxidoreductase (EC 1.1.1.86), encoded by lmf:LMOf2365_2009.
- 2,3-Dihydroxy-3-methylvalerate → H2O + 3MOP in the cytosol. Dihydroxy-Acid Dehydratase (EC 4.2.1.9), encoded by lmf:LMOf2365_2006.
- NAD + 3-Isopropylmalate ⇌ 2-isopropyl-3-oxosuccinate + NADH + H+ in the cytosol. (2R,3S)-3-isopropylmalate:NAD+ oxidoreductase (EC 1.1.1.85), encoded by lmoj:LM220_15158.